Transport reactions in Homo sapiens (part 18 of 19)
Subsystem of Generic genome-scale metabolic model of Homo sapiens (WalhoutLab/eFPA), a genome-scale metabolic model of Homo sapiens. It holds 4208 reactions and 606 genes.

reaction | equation | compartment | EC | gene rule | PMID
Transport of Iron (Fe2+), Mitochondrial | Fe2+ [cytosol] + H+ [inner mitochondria] => Fe2+ [mitochondria] + H+ [mitochondria] | several | - | - | 10383398, 12755454
HMR_5989 | H+ [extracellular] + zinc [extracellular] => H+ [cytosol] + zinc [cytosol] | several | - | SLC7A6 or SLC39A14 or SLC11A2 or SLC39A8 or SLC39A5 or SLC39A6 or SLC39A3 or SLC39A1 or SLC39A4 or SLC39A2 or SLC39A10 | 14530970
HMR_6370 | zinc [cytosol] => zinc [extracellular] | several | - | SLC30A1 | 12748859
HMR_9199 | zinc [cytosol] => zinc [Golgi apparatus] | several | - | SLC30A6 or SLC30A7 | -
HMR_9200 | zinc [cytosol] <=> zinc [endoplasmic reticulum] | several | - | SLC39A7 | -
HMR_6059 | H+ [extracellular] + thiamin [extracellular] => H+ [cytosol] + thiamin [cytosol] | several | - | SLC19A2 or SLC19A3 | 14770311
Thiamine Transport in via Proton Symport, Mitochondrial | thiamin [cytosol] + H+ [inner mitochondria] => H+ [mitochondria] + thiamin [mitochondria] | several | 2.3.1.21 | - | 12014993
Transport of Thiamine | ATP [cytosol] + H2O [cytosol] + thiamin [cytosol] => ADP [cytosol] + H+ [cytosol] + Pi [cytosol] + thiamin [extracellular] | several | - | - | 10964259, 8254515
Thiamine Transprot (Passive - Red Blood Cell) | thiamin [extracellular] <=> thiamin [cytosol] | several | - | - | 21749716
Thiamine Transport in via Proton Antiport | H+ [cytosol] + thiamin [extracellular] <=> H+ [extracellular] + thiamin [cytosol] | several | - | SLC19A2 or SLC19A3 | -
HMR_6241 | noradrenaline [cytosol] <=> noradrenaline [extracellular] | several | - | SLC22A2 or SLC22A3 or SLC29A4 or SLC22A1 | 12883891
HMR_6242 | 2 Na+ [extracellular] + noradrenaline [extracellular] => 2 Na+ [cytosol] + noradrenaline [cytosol] | several | - | SLC6A2 or SLC6A3 | -
HMR_7637 | 2 ATP [cytosol] + 2 H2O [cytosol] + 3 noradrenaline [cytosol] => 2 ADP [cytosol] + 2 H+ [cytosol] + 3 noradrenaline [extracellular] + 2 Pi [cytosol] | several | - | SLC18A1 or SLC18A2 | -
HMR 9615 | Na+ [extracellular] + noradrenaline [extracellular] => Na+ [cytosol] + noradrenaline [cytosol] | several | - | SLC6A2 or SLC6A3 | -
Secretion of Noradrenaline  via Secretory Vesicle (ATP Driven) | ATP [cytosol] + H2O [cytosol] + noradrenaline [cytosol] => ADP [cytosol] + H+ [cytosol] + noradrenaline [extracellular] + Pi [cytosol] | several | 2.7.7.18 | SLC18A1 or SLC18A2 | 12827358, 15383652
HMR_6243 | serotonin [cytosol] <=> serotonin [extracellular] | several | - | SLC22A2 or SLC22A3 or SLC29A4 or SLC22A1 | 12883891
HMR_6244 | 2 K+ [cytosol] + 2 Na+ [extracellular] + serotonin [extracellular] => 2 K+ [extracellular] + 2 Na+ [cytosol] + serotonin [cytosol] | several | - | SLC6A4 | -
Serotonin Transport by Ent4 | H+ [extracellular] + serotonin [extracellular] <=> H+ [cytosol] + serotonin [cytosol] | several | - | SLC29A4 | -
HMR 9612 | Na+ [extracellular] + serotonin [extracellular] => Na+ [cytosol] + serotonin [cytosol] | several | - | - | -
HMR_6251 | LTD4 [cytosol] <=> LTD4 [extracellular] | several | - | - | 12883891, 12856180, 11023036, 1554704, 18021224, 4553030, 793184, 8725559, 8781017, 12739169
HMR_6253 | thromboxane B2 [cytosol] <=> thromboxane B2 [extracellular] | several | - | SLC22A10 | 12883891, 12856180, 11023036, 1554704, 18021224, 4553030, 793184, 8725559, 8781017, 12739169
HMR_6254 | leukotriene A4 [cytosol] <=> leukotriene A4 [extracellular] | several | - | SLC22A10 | 12883891, 12856180, 11023036, 1554704, 18021224, 4553030, 793184, 8725559, 8781017, 12739169
HMR_6255 | leukotriene B4 [cytosol] <=> leukotriene B4 [extracellular] | several | - | SLC22A10 | 12883891, 12856180, 11023036, 1554704, 18021224, 4553030, 793184, 8725559, 8781017, 12739169
HMR_6256 | leukotriene F4 [cytosol] <=> leukotriene F4 [extracellular] | several | - | SLC22A10 | 12883891, 12856180, 11023036, 1554704, 18021224, 4553030, 793184, 8725559, 8781017, 12739169
HMR_6257 | reverse triiodthyronine [cytosol] <=> reverse triiodthyronine [extracellular] | several | - | SLCO4A1 or SLCO1B1 or SLCO1C1 | 12883891, 12856180, 11023036, 1554704, 18021224, 4553030, 793184, 8725559, 8781017, 12739169
HMR_6259 | prostaglandin A1 [cytosol] <=> prostaglandin A1 [extracellular] | several | - | SLC22A10 | 12883891, 12856180, 11023036, 1554704, 18021224, 4553030, 793184, 8725559, 8781017, 12739169
HMR_6261 | prostaglandin B1 [cytosol] <=> prostaglandin B1 [extracellular] | several | - | SLC22A10 | 12883891, 12856180, 11023036, 1554704, 18021224, 4553030, 793184, 8725559, 8781017, 12739169
HMR_6262 | prostaglandin B2 [cytosol] <=> prostaglandin B2 [extracellular] | several | - | SLC22A10 | 12883891, 12856180, 11023036, 1554704, 18021224, 4553030, 793184, 8725559, 8781017, 12739169
HMR_6263 | prostaglandin C1 [cytosol] <=> prostaglandin C1 [extracellular] | several | - | SLC22A10 | 12883891, 12856180, 11023036, 1554704, 18021224, 4553030, 793184, 8725559, 8781017, 12739169
HMR_6264 | prostaglandin C2 [cytosol] <=> prostaglandin C2 [extracellular] | several | - | SLC22A10 | 12883891, 12856180, 11023036, 1554704, 18021224, 4553030, 793184, 8725559, 8781017, 12739169
HMR_6265 | prostaglandin D1 [cytosol] <=> prostaglandin D1 [extracellular] | several | - | SLC22A10 | 12883891, 12856180, 11023036, 1554704, 18021224, 4553030, 793184, 8725559, 8781017, 12739169
HMR_6354 | deoxyinosine [extracellular] + Na+ [extracellular] => deoxyinosine [cytosol] + Na+ [cytosol] | several | - | SLC28A2 or SLC28A3 | 12856181, 10772724
HMR_6369 | deoxyinosine [cytosol] => deoxyinosine [extracellular] | several | - | SLC29A1 or SLC29A2 | 12838422, 12006583, 14747464, 16595656, 17187757, 17279066, 7479738
HMR 6365 | deoxyinosine [extracellular] + 2 Na+ [extracellular] => deoxyinosine [cytosol] + 2 Na+ [cytosol] | several | - | SLC28A3 | 12856181
HMR_6392 | ATP [cytosol] + H2O [cytosol] + sulfotaurolithocholate [cytosol] => ADP [cytosol] + H+ [cytosol] + Pi [cytosol] + sulfotaurolithocholate [extracellular] | several | - | ABCC1 | 17404808
HMR 9621 | Na+ [extracellular] + sulfotaurolithocholate [extracellular] => Na+ [cytosol] + sulfotaurolithocholate [cytosol] | several | - | SLC10A6 | -
HMR_6991 | nitrite [cytosol] <=> nitrite [extracellular] | several | - | - | -
Nitrite Dioxide Transport, Assumed Diffusion | H+ [extracellular] + nitrite [extracellular] <=> H+ [cytosol] + nitrite [cytosol] | several | - | - | -
HMR_7633 | 2 ATP [cytosol] + 2 H2O [cytosol] + 3 histamine [cytosol] => 2 ADP [cytosol] + 2 H+ [cytosol] + 3 histamine [extracellular] + 2 Pi [cytosol] | several | - | SLC18A1 or SLC18A2 | -
HMR_7639 | D-aspartate [extracellular] + H+ [extracellular] + K+ [cytosol] + 3 Na+ [extracellular] => D-aspartate [cytosol] + H+ [cytosol] + K+ [extracellular] + 3 Na+ [cytosol] | several | - | SLC1A3 or SLC1A6 or SLC1A1 or SLC1A2 or SLC1A7 | -
HMR_7640 | D-aspartate [cytosol] <=> D-aspartate [peroxisome] | several | - | - | -
D-Aspartate Transport, Extracellular | D-aspartate [cytosol] <=> D-aspartate [extracellular] | several | - | - | -
HMR_7666 | biotin [extracellular] + H+ [extracellular] => biotin [cytosol] + H+ [cytosol] | several | - | SLC16A1 | -
HMR_7665 | biotin [cytosol] <=> biotin [nucleus] | several | - | - | -
Biotin Reversible Transport via Proton Symport, Mitochondria | biotin [cytosol] + H+ [cytosol] <=> H+ [mitochondria] + biotin [mitochondria] | several | 3.5.1.12 | SLC16A1 | 12949353, 15121743, 16011464
Release of Biotin Across the Basolatral Membrane | biotin [cytosol] => biotin [extracellular] | several | - | - | 1953660, 21749321
HMR_7667 | ATP [cytosol] + biotin [extracellular] + H2O [cytosol] + 2 Na+ [extracellular] => ADP [cytosol] + biotin [cytosol] + H+ [cytosol] + 2 Na+ [cytosol] + Pi [cytosol] | several | - | SLC5A6 | -
HMR 9609 | biotin [extracellular] + 2 Na+ [extracellular] => biotin [cytosol] + 2 Na+ [cytosol] | several | - | SLC5A6 | -
Biotin Transport via Sodium Symport | ATP [cytosol] + biotin [extracellular] + H2O [cytosol] + Na+ [extracellular] => ADP [cytosol] + biotin [cytosol] + H+ [cytosol] + Na+ [cytosol] + Pi [cytosol] | several | - | SLC5A6 | 10329687, 10334869, 12646417, 15561972, 9516450
Biotin Uptake (Antiport) | biotin [extracellular] + H+ [cytosol] => biotin [cytosol] + H+ [extracellular] | several | - | SLC19A3 | 14770311, 15623830
HMR_8015 | vitamin D3 [cytosol] => vitamin D3 [extracellular] | several | - | - | -
HMR_8364 | acetone [extracellular] + H+ [extracellular] => acetone [cytosol] + H+ [cytosol] | several | - | SLC16A7 or SLC16A3 or SLC16A1 | -
HMR_8365 | acetone [cytosol] + H+ [inner mitochondria] => acetone [mitochondria] + H+ [mitochondria] | several | - | SLC16A1 | -
Free Diffusion | acetone [mitochondria] => acetone [extracellular] | several | - | - | 4358819
HMR_8922 | 2 ATP [cytosol] + 2 H2O [cytosol] + 3 L-metanephrine [cytosol] => 2 ADP [cytosol] + 2 H+ [cytosol] + 3 L-metanephrine [extracellular] + 2 Pi [cytosol] | several | - | - | -
Transport of Metanephrine | L-metanephrine [extracellular] <=> L-metanephrine [cytosol] | several | - | - | 24870542
Metanephrine Secretion via Secretory Vesicle (ATP Driven) | ATP [cytosol] + H2O [cytosol] + L-metanephrine [cytosol] => ADP [cytosol] + H+ [cytosol] + L-metanephrine [extracellular] + Pi [cytosol] | several | 1.1.1.37 | - | -
HMR_8923 | ATP [cytosol] + H2O [cytosol] + phylloquinone [extracellular] => ADP [cytosol] + H+ [cytosol] + phylloquinone [cytosol] + Pi [cytosol] | several | - | - | -
Transport of Vitamin K into Lymph | phylloquinone [cytosol] => phylloquinone [extracellular] | several | - | - | 18841274
HMR_8929 | D-proline [extracellular] + H+ [extracellular] => D-proline [cytosol] + H+ [cytosol] | several | - | SLC36A1 | -
HMR_8928 | D-proline [cytosol] + H+ [cytosol] <=> D-proline [lysosome] + H+ [lysosome] | several | - | SLC36A1 | -
D-Proline Transport, Extracellular | D-proline [cytosol] <=> D-proline [extracellular] | several | - | - | -
HMR 9178 | etiocholanolone [cytosol] <=> etiocholanolone [extracellular] | several | - | - | -
HMR 9180 | D-ornithine [cytosol] <=> D-ornithine [extracellular] | several | - | - | -
Transport of Ornithine, Extracellular Space | D-ornithine [cytosol] + H+ [extracellular] <=> D-ornithine [extracellular] + H+ [cytosol] | several | - | - | 12807890
HMR_9195 | creatinine [cytosol] <=> creatinine [extracellular] | several | - | SLC22A2 | -
HMR 9619 | creatinine [extracellular] + H+ [extracellular] => creatinine [cytosol] + H+ [cytosol] | several | - | SLC47A1 or SLC47A2 | -
HMR_2116 | vitamin D3 [cytosol] + H+ [inner mitochondria] => H+ [mitochondria] + vitamin D3 [mitochondria] | several | - | FOSL1 | -
Vitamin D3 Transport from Mitochondria | vitamin D3 [mitochondria] => vitamin D3 [cytosol] | several | - | - | -
Vitamin D3 Transport in Mitochondria | vitamin D3 [cytosol] => vitamin D3 [mitochondria] | several | - | - | -
HMR 2127 | calcitriol [cytosol] <=> calcitriol [mitochondria] | several | - | - | -
HMR_2141 | calcitriol + H+ + NADPH + O2 => calcitetrol + H2O + NADP+ | mitochondria | 1.14.13.126 | CYP24A1 | -
HMR_4743 | 5-aminolevulinate [cytosol] <=> 5-aminolevulinate [mitochondria] | several | - | - | -
HMR_6332 | ATP [mitochondria] + dADP [cytosol] => ATP [cytosol] + dADP [mitochondria] | several | - | SLC25A19 | 14598172
HMR_7804 | dADP [mitochondria] + dCDP [cytosol] <=> dADP [cytosol] + dCDP [mitochondria] | several | - | SLC25A19 | -
HMR_6335 | ADP [mitochondria] + dADP [cytosol] => ADP [cytosol] + dADP [mitochondria] | several | - | SLC25A19 | 14598172
HMR_7806 | dADP [mitochondria] + dGDP [cytosol] <=> dADP [cytosol] + dGDP [mitochondria] | several | - | SLC25A19 | -
HMR_7812 | dADP [cytosol] + dUDP [mitochondria] <=> dADP [mitochondria] + dUDP [cytosol] | several | - | SLC25A19 | -
HMR_7820 | dADP [cytosol] + dTDP [mitochondria] <=> dADP [mitochondria] + dTDP [cytosol] | several | - | SLC25A19 | -
HMR_7831 | dADP [mitochondria] + dUTP [cytosol] => dADP [cytosol] + dUTP [mitochondria] | several | - | SLC25A19 | -
HMR_7838 | dADP [mitochondria] + dTTP [cytosol] => dADP [cytosol] + dTTP [mitochondria] | several | - | SLC25A19 | -
HMR_7844 | dADP [mitochondria] + dCTP [cytosol] => dADP [cytosol] + dCTP [mitochondria] | several | - | SLC25A19 | -
HMR_7847 | dADP [mitochondria] + dGTP [cytosol] => dADP [cytosol] + dGTP [mitochondria] | several | - | SLC25A19 | -
HMR_7854 | dADP [mitochondria] + dATP [cytosol] => dADP [cytosol] + dATP [mitochondria] | several | - | SLC25A19 | -
HMR_7808 | dTDP [cytosol] + dUDP [mitochondria] <=> dTDP [mitochondria] + dUDP [cytosol] | several | - | SLC25A19 | -
HMR_7818 | dGDP [cytosol] + dTDP [mitochondria] <=> dGDP [mitochondria] + dTDP [cytosol] | several | - | SLC25A19 | -
HMR_7810 | dGDP [cytosol] + dUDP [mitochondria] <=> dGDP [mitochondria] + dUDP [cytosol] | several | - | SLC25A19 | -
HMR_7824 | dCDP [mitochondria] + dGDP [cytosol] <=> dCDP [cytosol] + dGDP [mitochondria] | several | - | SLC25A19 | -
HMR_7814 | dCDP [cytosol] + dUDP [mitochondria] <=> dCDP [mitochondria] + dUDP [cytosol] | several | - | SLC25A19 | -
HMR_7822 | dCDP [cytosol] + dTDP [mitochondria] <=> dCDP [mitochondria] + dTDP [cytosol] | several | - | SLC25A19 | -
HMR_7830 | dATP [cytosol] + dCDP [mitochondria] => dATP [mitochondria] + dCDP [cytosol] | several | - | SLC25A19 | -
HMR_7825 | ADP [mitochondria] + dCDP [cytosol] => ADP [cytosol] + dCDP [mitochondria] | several | - | SLC25A19 | -
HMR_7832 | dCDP [mitochondria] + dUTP [cytosol] => dCDP [cytosol] + dUTP [mitochondria] | several | - | SLC25A19 | -
HMR_7826 | ATP [mitochondria] + dCDP [cytosol] => ATP [cytosol] + dCDP [mitochondria] | several | - | SLC25A19 | -
HMR_7840 | dCDP [mitochondria] + dTTP [cytosol] => dCDP [cytosol] + dTTP [mitochondria] | several | - | SLC25A19 | -
HMR_7841 | dCDP [mitochondria] + dCTP [cytosol] => dCDP [cytosol] + dCTP [mitochondria] | several | - | SLC25A19 | -
HMR_7852 | dCDP [mitochondria] + dGTP [cytosol] => dCDP [cytosol] + dGTP [mitochondria] | several | - | SLC25A19 | -
HMR_7815 | ATP [mitochondria] + dTDP [cytosol] => ATP [cytosol] + dTDP [mitochondria] | several | - | SLC25A19 | -
HMR_7827 | dTDP [mitochondria] + dUTP [cytosol] => dTDP [cytosol] + dUTP [mitochondria] | several | - | SLC25A19 | -
HMR_7816 | ADP [mitochondria] + dTDP [cytosol] => ADP [cytosol] + dTDP [mitochondria] | several | - | SLC25A19 | -
HMR_7836 | dTDP [mitochondria] + dTTP [cytosol] => dTDP [cytosol] + dTTP [mitochondria] | several | - | SLC25A19 | -
HMR_7856 | dTDP [cytosol] <=> dTDP [nucleus] | several | - | - | -
HMR_7848 | dATP [cytosol] + dTDP [mitochondria] => dATP [mitochondria] + dTDP [cytosol] | several | - | SLC25A19 | -
HMR_7850 | dGTP [cytosol] + dTDP [mitochondria] => dGTP [mitochondria] + dTDP [cytosol] | several | - | SLC25A19 | -
HMR_6334 | ATP [mitochondria] + dUDP [cytosol] => ATP [cytosol] + dUDP [mitochondria] | several | - | SLC25A19 | 14598172
HMR_7828 | dUDP [mitochondria] + dUTP [cytosol] => dUDP [cytosol] + dUTP [mitochondria] | several | - | SLC25A19 | -
HMR_6337 | ADP [mitochondria] + dUDP [cytosol] => ADP [cytosol] + dUDP [mitochondria] | several | - | SLC25A19 | 14598172
HMR_7835 | dTTP [cytosol] + dUDP [mitochondria] => dTTP [mitochondria] + dUDP [cytosol] | several | - | SLC25A19 | -
HMR_7858 | dUDP [cytosol] <=> dUDP [nucleus] | several | - | - | -
HMR_7839 | dATP [cytosol] + dUDP [mitochondria] => dATP [mitochondria] + dUDP [cytosol] | several | - | SLC25A19 | -
HMR_7842 | dCTP [cytosol] + dUDP [mitochondria] => dCTP [mitochondria] + dUDP [cytosol] | several | - | SLC25A19 | -
HMR_7849 | dGTP [cytosol] + dUDP [mitochondria] => dGTP [mitochondria] + dUDP [cytosol] | several | - | SLC25A19 | -
HMR_7829 | dGDP [mitochondria] + dUTP [cytosol] => dGDP [cytosol] + dUTP [mitochondria] | several | - | SLC25A19 | -
HMR_6333 | ATP [mitochondria] + dGDP [cytosol] => ATP [cytosol] + dGDP [mitochondria] | several | - | SLC25A19 | 14598172
HMR_7837 | dGDP [mitochondria] + dTTP [cytosol] => dGDP [cytosol] + dTTP [mitochondria] | several | - | SLC25A19 | -
HMR_6336 | ADP [mitochondria] + dGDP [cytosol] => ADP [cytosol] + dGDP [mitochondria] | several | - | SLC25A19 | 14598172
HMR_7843 | dCTP [cytosol] + dGDP [mitochondria] => dCTP [mitochondria] + dGDP [cytosol] | several | - | SLC25A19 | -
HMR_7851 | dGDP [mitochondria] + dGTP [cytosol] => dGDP [cytosol] + dGTP [mitochondria] | several | - | SLC25A19 | -
HMR_7853 | dATP [cytosol] + dGDP [mitochondria] => dATP [mitochondria] + dGDP [cytosol] | several | - | SLC25A19 | -
HMR 1104 | leukotriene B4 [cytosol] <=> leukotriene B4 [peroxisome] | several | - | - | -
HMR_1286 | leukotriene E4 [cytosol] => leukotriene E4 [peroxisome] | several | - | - | -
HMR 9179 | D-ornithine [cytosol] <=> D-ornithine [peroxisome] | several | - | - | -
Transport of Ornithine, Peroxisomal | D-ornithine [peroxisome] + H+ [cytosol] <=> D-ornithine [cytosol] + H+ [peroxisome] | several | - | - | 12807890
HMR_1089 | leukotriene E4 [cytosol] <=> leukotriene E4 [nucleus] | several | - | - | -
HMR_1094 | leukotriene A4 [cytosol] <=> leukotriene A4 [nucleus] | several | - | - | -
HMR_5424 | N-acetylneuraminate [cytosol] <=> N-acetylneuraminate [nucleus] | several | - | - | -
HMR_8828 | PI pool [cytosol] <=> PI pool [nucleus] | several | - | - | -
HMR_8894 | GMP [cytosol] <=> GMP [nucleus] | several | - | - | -
HMR_7196 | H+ [cytosol] + N-acetylneuraminate [cytosol] <=> H+ [lysosome] + N-acetylneuraminate [lysosome] | several | - | SLC17A5 | -
HMR 7727 | GMP [cytosol] <=> GMP [lysosome] | several | - | - | -
HMR_6577 | PI pool [cytosol] <=> PI pool [Golgi apparatus] | several | - | - | -
HMR_7331 | GMP [cytosol] <=> GMP [Golgi apparatus] | several | - | - | -
HMR_7733 | GDP-L-fucose [cytosol] + GMP [Golgi apparatus] <=> GDP-L-fucose [Golgi apparatus] + GMP [cytosol] | several | - | SLC35C1 | -
HMR 1316 | thromboxane B2 [cytosol] <=> thromboxane B2 [endoplasmic reticulum] | several | - | - | -
HMR_1672 | 7alpha-hydroxycholest-4-en-3-one [cytosol] <=> 7alpha-hydroxycholest-4-en-3-one [endoplasmic reticulum] | several | - | - | 12543708
Active Transport | 7alpha-hydroxycholest-4-en-3-one [endoplasmic reticulum] + ATP [endoplasmic reticulum] + H2O [endoplasmic reticulum] => 7alpha-hydroxycholest-4-en-3-one [cytosol] + ADP [endoplasmic reticulum] + H+ [endoplasmic reticulum] + Pi [endoplasmic reticulum] | several | - | - | 12543708
Transport of 7Alpha-Hydroxycholest-4-En-3-One, Active Transport | 7alpha-hydroxycholest-4-en-3-one [cytosol] + ATP [cytosol] + H2O [cytosol] => ADP [cytosol] + H+ [cytosol] + Pi [cytosol] + 7alpha-hydroxycholest-4-en-3-one [extracellular] | several | - | ABCB11 or ABCC3 or ABCC11 | 19498215
Transport of 7Alpha-Hydroxycholest-4-En-3-One, Sodium Symport | 7alpha-hydroxycholest-4-en-3-one [cytosol] + Na+ [cytosol] <=> Na+ [extracellular] + 7alpha-hydroxycholest-4-en-3-one [extracellular] | several | - | SLC10A1 | 19498215
HMR_5203 | apoB100 [cytosol] => apoB100 [endoplasmic reticulum] | several | - | - | 12006608
HMR_5207 | apoC1 [cytosol] => apoC1 [endoplasmic reticulum] | several | - | - | 12006608
HMR_5209 | apoC2 [cytosol] => apoC2 [endoplasmic reticulum] | several | - | - | 12006608
HMR_5210 | apoC3 [cytosol] => apoC3 [endoplasmic reticulum] | several | - | - | 12006608
HMR_5211 | apoE [cytosol] => apoE [endoplasmic reticulum] | several | - | - | 12006608
HMR_8553 | LTD4 [cytosol] <=> LTD4 [endoplasmic reticulum] | several | - | - | -
HMR_8914 | leukotriene A4 [cytosol] <=> leukotriene A4 [endoplasmic reticulum] | several | - | - | -
HMR_8915 | leukotriene B4 [cytosol] <=> leukotriene B4 [endoplasmic reticulum] | several | - | - | -
HMR 9177 | etiocholanolone [cytosol] <=> etiocholanolone [endoplasmic reticulum] | several | - | - | -
Transport of 3Alpha-Hydroxy-5Beta-Androstan-17-One, Endoplasmatic Reticulum | ATP [cytosol] + etiocholanolone [endoplasmic reticulum] + H2O [cytosol] => ADP [cytosol] + etiocholanolone [cytosol] + H+ [cytosol] + Pi [cytosol] | several | - | - | 15290871
Transport of 3Alpha-Hydroxy-5Beta-Androstan-17-One, Extracellular | ATP [cytosol] + etiocholanolone [cytosol] + H2O [cytosol] => ADP [cytosol] + etiocholanolone [extracellular] + H+ [cytosol] + Pi [cytosol] | several | - | ABCB1 | 15290871
Histamine Secretion via Secretory Vesicle (ATP Driven) | ATP [cytosol] + H2O [cytosol] + histamine [cytosol] => ADP [cytosol] + H+ [cytosol] + histamine [extracellular] + Pi [cytosol] | several | 2.7.1.1 | SLC18A1 or SLC18A2 | 12827358, 15383652
Transport of Pristanoyl Coenzyme A, Peroxisomal | Pristanoyl Coenzyme A [peroxisome] <=> Pristanoyl Coenzyme A [cytosol] | several | - | - | -
Transport of Pristanoylcoa from Cytosol to Peroxisomes. | ATP [cytosol] + H2O [cytosol] + Pristanoyl Coenzyme A [cytosol] => ADP [cytosol] + H+ [cytosol] + Pi [cytosol] + Pristanoyl Coenzyme A [peroxisome] | several | - | ABCD3 | 11356164
Phosphatidylserine Scramblase | PS-LD pool [cytosol] <=> PS-LD pool [Golgi apparatus] | several | - | - | 10856717
Phosphatidylserine Flippase | ATP [cytosol] + H2O [cytosol] + PS-LD pool [extracellular] => ADP [cytosol] + H+ [cytosol] + Pi [cytosol] + PS-LD pool [cytosol] | several | - | ATP8A1 or ATP10A | 10198212, 10856717, 11353404
Phosphatidylserine Flippase | ATP [cytosol] + H2O [cytosol] + PS-LD pool [cytosol] => ADP [cytosol] + H+ [cytosol] + Pi [cytosol] + PS-LD pool [mitochondria] | several | - | ATP8A1 or ATP10A | 10198212, 10856717, 11353404
Transport of Phosphatidylserine | PS-LD pool [extracellular] <=> PS-LD pool [cytosol] | several | 2.7.8.8 | - | -
Phosphatidylserine Transport by ABCa1 | ATP [cytosol] + H2O [cytosol] + PS-LD pool [cytosol] => ADP [cytosol] + H+ [cytosol] + Pi [cytosol] + PS-LD pool [extracellular] | several | - | ABCA1 | -
Rtotal Transport | R Total [extracellular] => R Total [cytosol] | several | - | - | 14598172 Closed in the default model.
Fatty Acid Intracellular Transport | R Total [cytosol] => R Total [lysosome] | several | - | - | - Closed in the default model.
Fatty Acid Intracellular Transport | R Total [cytosol] => R Total [peroxisome] | several | - | - | - Closed in the default model.
Fatty Acid Intracellular Transport | R Total [cytosol] => R Total [endoplasmic reticulum] | several | - | - | - Closed in the default model.
Fatty Acid Intracellular Transport | R Total [cytosol] => R Total [Golgi apparatus] | several | - | - | - Closed in the default model.
Cholesterol Ester Transporter | cholesterol-ester pool [extracellular] <=> cholesterol-ester pool [cytosol] | several | - | - | 12840657
Transport of Cholesterol Ester | cholesterol-ester pool [cytosol] => cholesterol-ester pool [extracellular] | several | - | - | -
Hydrolysis of Cholesterol Ester by Cholesterol Esterase | cholesterol-ester pool + H2O => cholesterol + H+ + R Total | extracellular | 3.1.1.13 | LIPA | - Closed in the default model.
Uptake of Rtotal | ATP [cytosol] + CoA [cytosol] + R Total [extracellular] => AMP [cytosol] + PPi [cytosol] + R Total Coenzyme A [cytosol] | several | - | SLC27A4 | 10518211, 20086080, 12856180 Closed in the default model.
Release of B12 by SIMPle Diffusion | cobamide-coenzyme [cytosol] => cobamide-coenzyme [extracellular] | several | - | - | -
Transport of Adenosylcobalamin into the Intestine | cobamide-coenzyme [extracellular] => cobamide-coenzyme [cytosol] | several | - | CUBN and CBLIF and AMN | -
Transport of Glycylproline by the Apical Pept1 Amino Acid Transporters | H+ [extracellular] + Glycylproline [extracellular] => H+ [cytosol] + Glycylproline [cytosol] | several | - | SLC15A1 | 7858848, 14965252, 14977407, 10330047
Transport of Glycylproline | Glycylproline [cytosol] <=> Glycylproline [extracellular] | several | - | - | 24870542
Transport of Leucylleucine by the Apical Pept1 Amino Acid Transporters | H+ [extracellular] + Leucylleucine [extracellular] => H+ [cytosol] + Leucylleucine [cytosol] | several | - | SLC15A1 | 7858848, 14965252, 14977407, 10330047
Transport of Leucylleucine, Reversible | Leucylleucine [cytosol] <=> Leucylleucine [extracellular] | several | - | - | 24870542
Transport of Prolylglycine by the Apical Pept1 Amino Acid Transporters | H+ [extracellular] + L-Prolinylglycine [extracellular] => H+ [cytosol] + L-Prolinylglycine [cytosol] | several | - | SLC15A1 | 7858848, 14965252, 14977407, 10330047
Transport of Prolylglycine | L-Prolinylglycine [cytosol] <=> L-Prolinylglycine [extracellular] | several | - | - | 24870542
Tanslocation of 1-Alpha, 25-Dihydroxyvitamin D3 to Nucleus | calcitriol [cytosol] => calcitriol [nucleus] | several | - | - | 16374421
Vitamin Transport by ABCa4 | ATP [cytosol] + H2O [cytosol] + retinal [extracellular] => ADP [cytosol] + H+ [cytosol] + Pi [cytosol] + retinal [cytosol] | several | - | ABCA4 | -
Transport of Retinal | retinal [cytosol] <=> retinal [extracellular] | several | - | - | 24870542
Transport of O-Propanoylcarnitine | Na+ [cytosol] + O-propanoylcarnitine [cytosol] => Na+ [extracellular] + O-propanoylcarnitine [extracellular] | several | - | SLC22A5 | -
Transport of O-Propanoylcarnitine, Sodium Symport | O-propanoylcarnitine [cytosol] <=> O-propanoylcarnitine [extracellular] | several | - | - | -
Transport of O-Propanoylcarnitine | O-propanoylcarnitine [extracellular] <=> O-propanoylcarnitine [cytosol] | several | - | - | -
Transport of 6Z,9Z-Octadecadienoylcarnitine | (6Z,9Z)-octadecadienoylcarnitine [cytosol] + Na+ [cytosol] => Na+ [extracellular] + (6Z,9Z)-octadecadienoylcarnitine [extracellular] | several | - | SLC22A5 | -
Transport of 6Z,9Z-Octadecadienoylcarnitine | (6Z,9Z)-octadecadienoylcarnitine [extracellular] <=> (6Z,9Z)-octadecadienoylcarnitine [cytosol] | several | - | - | -
Transport of L-Oleoylcarnitine | Na+ [cytosol] + octadecenoylcarnitine(5) [cytosol] => Na+ [extracellular] + octadecenoylcarnitine(5) [extracellular] | several | - | SLC22A5 | -
Transport of L-Oleoylcarnitine | octadecenoylcarnitine(5) [extracellular] <=> octadecenoylcarnitine(5) [cytosol] | several | - | - | -
Transport of O-Octadecanoyl-R-Carnitine | Na+ [cytosol] + stearoylcarnitine [cytosol] => Na+ [extracellular] + stearoylcarnitine [extracellular] | several | - | SLC22A5 | -
Transport of O-Octadecanoyl-R-Carnitine | stearoylcarnitine [extracellular] <=> stearoylcarnitine [cytosol] | several | - | - | -
Transport of Palmitoleoyl-Carnitine | Na+ [cytosol] + palmitoleoyl-carnitine [cytosol] => Na+ [extracellular] + palmitoleoyl-carnitine [extracellular] | several | - | SLC22A5 | -
Transport of Palmitoleoyl-Carnitine | palmitoleoyl-carnitine [extracellular] <=> palmitoleoyl-carnitine [cytosol] | several | - | - | -
Transport of Elaidic Carnitine, Sodium Symport | (9E)-octadecenoylcarnitine [cytosol] + Na+ [cytosol] <=> Na+ [extracellular] + (9E)-octadecenoylcarnitine [extracellular] | several | 3.1.1.4 | - | -
Transport of Elaidic Carnitine by Diffusion | (9E)-octadecenoylcarnitine [cytosol] <=> (9E)-octadecenoylcarnitine [extracellular] | several | - | - | -
Transport of Elaidic Carnitine | (9E)-octadecenoylcarnitine [extracellular] <=> (9E)-octadecenoylcarnitine [cytosol] | several | - | - | -
Transport of Tetradecanoyl Carnitine, Sodium Symport | Na+ [cytosol] + tetradecenoylcarnitine(5) [cytosol] <=> Na+ [extracellular] + tetradecenoylcarnitine(5) [extracellular] | several | 3.1.1.4 | - | -
Transport of Tetradecanoyl Carnitine | tetradecenoylcarnitine(5) [extracellular] <=> tetradecenoylcarnitine(5) [cytosol] | several | - | - | -
Transport of 12-Hydroperoxyeicosa-5, 8, 10, 14-Tetraenoate, by FATP | 12(S)-HPETE [cytosol] + ATP [cytosol] + H2O [cytosol] => 12(S)-HPETE [extracellular] + ADP [cytosol] + H+ [cytosol] + Pi [cytosol] | several | 3.1.1.4 | - | 9831619, 5555776, 23104810
Transport of 12-Hydroperoxyeicosa-5, 8, 10, 14-Tetraenoate, by Diffusion | 12(S)-HPETE [extracellular] => 12(S)-HPETE [cytosol] | several | - | - | 17494091, 17164132, 8593700
Transport of 15(S)-HPETE, Active Transport | 15(S)-HPETE [cytosol] + ATP [cytosol] + H2O [cytosol] => ADP [cytosol] + H+ [cytosol] + Pi [cytosol] + 15(S)-HPETE [extracellular] | several | 3.1.1.4 | - | 23104810
Transport of 15(S)-HPETE, Diffusion | 15(S)-HPETE [extracellular] => 15(S)-HPETE [cytosol] | several | - | - | 17494091, 17164132, 8593700
Transport of 5-Amino-4-Oxopentanoate, Proton Symport | 5-aminolevulinate [cytosol] + 2 H+ [cytosol] <=> 2 H+ [extracellular] + 5-aminolevulinate [extracellular] | several | 3.1.1.4 | - | 11752223
5-Aminolevulinate Transport in via Proton Symport | H+ [extracellular] + 5-aminolevulinate [extracellular] => 5-aminolevulinate [cytosol] + H+ [cytosol] | several | - | - | 21749716
Transport of 11, 12-EET, FATP | 11,12-EET [cytosol] + ATP [cytosol] + H2O [cytosol] => ADP [cytosol] + H+ [cytosol] + Pi [cytosol] + 11,12-EET [extracellular] | several | - | - | 23104810
Transport of 11, 12-EET, Diffusion | 11,12-EET [extracellular] => 11,12-EET [cytosol] | several | - | - | 17494091, 17164132, 8593700
Transport of 14, 15-EET, Active Transport | 14,15-EET [cytosol] + ATP [cytosol] + H2O [cytosol] => ADP [cytosol] + H+ [cytosol] + Pi [cytosol] + 14,15-EET [extracellular] | several | - | - | 9831619, 5555776, 23104810
Transport of 14, 15-EET, Diffusion | 14,15-EET [extracellular] => 14,15-EET [cytosol] | several | - | - | 17494091, 17164132, 8593700
Transport of 12S-HHT, FATP | 12(S)-HHT [cytosol] + ATP [cytosol] + H2O [cytosol] => ADP [cytosol] + H+ [cytosol] + Pi [cytosol] + 12(S)-HHT [extracellular] | several | - | - | 24653705, 9831619, 5555776, 23104810
Transport of 12S-HHT by Diffusion | 12(S)-HHT [extracellular] => 12(S)-HHT [cytosol] | several | - | - | 17494091, 17164132, 8593700
Transport of 15-Hydroxy- (8Z, 11Z, 13E)-Eicosatrienoate, Active Transport | 15(S)-HETrE [cytosol] + ATP [cytosol] + H2O [cytosol] => ADP [cytosol] + H+ [cytosol] + Pi [cytosol] + 15(S)-HETrE [extracellular] | several | - | - | 24653705, 9831619, 5555776, 23104810
Transport of 15-Hydroxy- (8Z, 11Z, 13E)-Eicosatrienoate, Active | ATP [cytosol] + H2O [cytosol] + 15(S)-HETrE [extracellular] => 15(S)-HETrE [cytosol] + ADP [cytosol] + H+ [cytosol] + Pi [cytosol] | several | - | SLC27A5 or SLC27A6 or SLC27A1 or SLC27A2 or SLC27A3 or SLC27A4 | 16868315, 17901542, 17495600
Transport of 15(S)-HEPE, Active Transport | 15(S)-HEPE [cytosol] + ATP [cytosol] + H2O [cytosol] => ADP [cytosol] + H+ [cytosol] + Pi [cytosol] + 15(S)-HEPE [extracellular] | several | - | - | 24653705, 9831619, 5555776, 23104810
Transport of 15(S)-HEPE, Diffusion | 15(S)-HEPE [extracellular] => 15(S)-HEPE [cytosol] | several | - | - | 17494091, 17164132, 8593700
Transport of 14, 15-DIHETE, Active Transport | 14,15-DiHETE [cytosol] + ATP [cytosol] + H2O [cytosol] => ADP [cytosol] + H+ [cytosol] + Pi [cytosol] + 14,15-DiHETE [extracellular] | several | - | - | 24653705, 9831619, 5555776, 23104810
Transport of 14, 15-DIHETE, Diffusion | 14,15-DiHETE [extracellular] => 14,15-DiHETE [cytosol] | several | - | - | 17494091, 17164132, 8593700
Secretion of P-Cresol Sulfate | P-Cresol Sulfate [cytosol] => P-Cresol Sulfate [extracellular] | several | - | - | 21343587
Uptake of P-Cresol Sulfate | P-Cresol Sulfate [extracellular] => P-Cresol Sulfate [cytosol] | several | - | - | 21343587
3-Hydroxycinnamic Acid Uptake | 3-Hydroxycinnamic Acid [extracellular] => 3-Hydroxycinnamic Acid [cytosol] | several | - | - | 12904817
3-Hydroxycinanmic Acid Secretion | 3-Hydroxycinnamic Acid [cytosol] => 3-Hydroxycinnamic Acid [extracellular] | several | - | - | 12904817
3-Hydroxyphenylpropionic Acid Uptake | 3-Hydroxyphenylpropionic Acid (3-Hppa) [extracellular] => 3-Hydroxyphenylpropionic Acid (3-Hppa) [cytosol] | several | - | - | 12904817, 12663291
3-Hydroxyphenylpropionic Acid Secretion | 3-Hydroxyphenylpropionic Acid (3-Hppa) [cytosol] => 3-Hydroxyphenylpropionic Acid (3-Hppa) [extracellular] | several | - | - | 12904817, 12663291
Transport of L-Normetanephrine | normetanephrine [extracellular] <=> normetanephrine [cytosol] | several | - | - | 24870542
L-Normetanephrine Seceretion via Secretory Vesicle (ATP Driven) | 2 ATP [cytosol] + 2 H2O [cytosol] + 3 normetanephrine [cytosol] => 2 ADP [cytosol] + 2 H+ [cytosol] + 2 Pi [cytosol] + 3 normetanephrine [extracellular] | several | - | - | 21749716
N-Acetylneuraminate Proton Symport | H+ [extracellular] + N-acetylneuraminate [extracellular] => H+ [cytosol] + N-acetylneuraminate [cytosol] | several | 3.1.4.12 | - | 21749716
N-Acetylneuraminate Export | N-acetylneuraminate [cytosol] => N-acetylneuraminate [extracellular] | several | - | - | 25901891
Transport of 1-Phosphatidyl-1D-Myo-Inositol | PI pool [cytosol] => PI pool [extracellular] | several | - | - | 8145081
Transport of 1-Phosphatidyl-1D-Myo-Inositol, Vescicular | PI pool [extracellular] => PI pool [cytosol] | several | 3.6.3.44, 3.6.3.1 | - | 10856719
Transport of 1-Palmitoylglycerophosphoinositol | 1-Palmitoylglycerophosphoinositol [cytosol] => 1-Palmitoylglycerophosphoinositol [extracellular] | several | - | - | 8145081
Transport of 1-Palmitoylglycerophosphoinositol, Vescicular | 1-Palmitoylglycerophosphoinositol [extracellular] => 1-Palmitoylglycerophosphoinositol [cytosol] | several | - | - | 10856719
Transport of 1-Arachidonoylglycerophosphoinositol | 1-Arachidonoylglycerophosphoinositol [cytosol] => 1-Arachidonoylglycerophosphoinositol [extracellular] | several | - | - | 8145081
Transport of 1-Arachidonoylglycerophosphoinositol, Vescicular | 1-Arachidonoylglycerophosphoinositol [extracellular] => 1-Arachidonoylglycerophosphoinositol [cytosol] | several | - | - | 10856719
Transport of 1-Stearoylglycerophosphoinositol | 1-Stearoylglycerophosphoinositol [cytosol] => 1-Stearoylglycerophosphoinositol [extracellular] | several | - | - | 8145081
Transport of 1-Stearoylglycerophosphoinositol, Vescicular | 1-Stearoylglycerophosphoinositol [extracellular] => 1-Stearoylglycerophosphoinositol [cytosol] | several | - | - | 10856719
Transport of 1-Docosahexenoylglycerophosphocholine (Delta 4, 7, 10, 13, 16, 19), Sn1-Lpc (22:6) | ATP [cytosol] + H2O [cytosol] + 1-Docosahexenoylglycerophosphocholine (Delta 4, 7, 10, 13, 16, 19), Sn1-Lpc (22:6) [cytosol] => ADP [cytosol] + H+ [cytosol] + Pi [cytosol] + 1-Docosahexenoylglycerophosphocholine (Delta 4, 7, 10, 13, 16, 19), Sn1-Lpc (22:6) [extracellular] | several | 3.6.3.44, 3.6.3.1 | ABCB4 or ATP8B1 or ATP8B2 or ABCA1 or ATP10A | 9070263, 11355874, 25947375
Transport of 1-Docosahexenoylglycerophosphocholine (Delta 4, 7, 10, 13, 16, 19), Sn1-Lpc (22:6), Vescicular | 1-Docosahexenoylglycerophosphocholine (Delta 4, 7, 10, 13, 16, 19), Sn1-Lpc (22:6) [extracellular] => 1-Docosahexenoylglycerophosphocholine (Delta 4, 7, 10, 13, 16, 19), Sn1-Lpc (22:6) [cytosol] | several | 3.6.3.44, 3.6.3.1 | - | 10856719
Transport of 2-Linoleoylglycerophosphocholine | ATP [cytosol] + H2O [cytosol] + 2-Linoleoylglycerophosphocholine [cytosol] => ADP [cytosol] + H+ [cytosol] + Pi [cytosol] + 2-Linoleoylglycerophosphocholine [extracellular] | several | 3.6.3.44, 3.6.3.1 | ABCB4 or ATP8B1 or ATP8B2 or ABCA1 or ATP10A | 9070263, 11355874, 25947375
Transport of 2-Linoleoylglycerophosphocholine, Vescicular | 2-Linoleoylglycerophosphocholine [extracellular] => 2-Linoleoylglycerophosphocholine [cytosol] | several | - | - | 10856719
Transport of 2-Oleoylglycerophosphocholine | ATP [cytosol] + H2O [cytosol] + 2-Oleoylglycerophosphocholine [cytosol] => ADP [cytosol] + H+ [cytosol] + Pi [cytosol] + 2-Oleoylglycerophosphocholine [extracellular] | several | 3.6.3.44, 3.6.3.1 | ABCB4 or ATP8B1 or ATP8B2 or ABCA1 or ATP10A | 9070263, 11355874, 25947375
Transport of 2-Oleoylglycerophosphocholine, Vescicular | 2-Oleoylglycerophosphocholine [extracellular] => 2-Oleoylglycerophosphocholine [cytosol] | several | - | - | 10856719
Transport of 2-Stearoylglycerophosphocholine | ATP [cytosol] + H2O [cytosol] + 2-Stearoylglycerophosphocholine [cytosol] => ADP [cytosol] + H+ [cytosol] + Pi [cytosol] + 2-Stearoylglycerophosphocholine [extracellular] | several | 3.6.3.44, 3.6.3.1 | ABCB4 or ATP8B1 or ATP8B2 or ABCA1 or ATP10A | 9070263, 11355874, 25947375
Transport of 2-Stearoylglycerophosphocholine, Vescicular | 2-Stearoylglycerophosphocholine [extracellular] => 2-Stearoylglycerophosphocholine [cytosol] | several | - | - | 10856719
Transport of 1-Arachidonoyl-Glycero-3-Phosphocholine | ATP [cytosol] + H2O [cytosol] + 1-Arachidonoyl-Glycero-3-Phosphocholine [cytosol] => ADP [cytosol] + H+ [cytosol] + Pi [cytosol] + 1-Arachidonoyl-Glycero-3-Phosphocholine [extracellular] | several | 3.6.3.44, 3.6.3.1 | ABCB4 or ATP8B1 or ATP8B2 or ABCA1 or ATP10A | 9070263, 11355874, 25947375
Transport of 1-Arachidonoyl-Glycero-3-Phosphocholine, Vescicular | 1-Arachidonoyl-Glycero-3-Phosphocholine [extracellular] => 1-Arachidonoyl-Glycero-3-Phosphocholine [cytosol] | several | - | - | 10856719
Transport of 1-Docosahexaenoylglycerophosphocholine | ATP [cytosol] + H2O [cytosol] + 1-Docosahexaenoylglycerophosphocholine [cytosol] => ADP [cytosol] + H+ [cytosol] + Pi [cytosol] + 1-Docosahexaenoylglycerophosphocholine [extracellular] | several | 3.6.3.44, 3.6.3.1 | ABCB4 or ATP8B1 or ATP8B2 or ABCA1 or ATP10A | 9070263, 11355874, 25947375
Transport of 1-Docosahexaenoylglycerophosphocholine, Vescicular | 1-Docosahexaenoylglycerophosphocholine [extracellular] => 1-Docosahexaenoylglycerophosphocholine [cytosol] | several | - | - | 10856719
Transport of 1-Eicosadienoylglycerophosphocholine (Delta 11, 14) | ATP [cytosol] + H2O [cytosol] + 1-Eicosadienoylglycerophosphocholine (Delta 11,14) [cytosol] => ADP [cytosol] + H+ [cytosol] + Pi [cytosol] + 1-Eicosadienoylglycerophosphocholine (Delta 11,14) [extracellular] | several | 3.6.3.44, 3.6.3.1 | ABCB4 or ATP8B1 or ATP8B2 or ABCA1 or ATP10A | 9070263, 11355874, 25947375
Transport of 1-Eicosadienoylglycerophosphocholine (Delta 11, 14), Vescicular | 1-Eicosadienoylglycerophosphocholine (Delta 11,14) [extracellular] => 1-Eicosadienoylglycerophosphocholine (Delta 11,14) [cytosol] | several | - | - | 10856719